De Novo Triacylglycerol Biosynthesis TG(15:0/20:4(5Z,8Z,11Z,14Z)/18:2(9Z,12Z)) (SMP0017368, PW018243)

Organism: Homo sapiens
Category: Metabolite Pathway / Metabolic

Reactions and transport:
1. NADH + Dihydroxyacetone phosphate + Hydrogen Ion => NAD + Glycerol 3-phosphate; enzyme: Glycerol-3-phosphate dehydrogenase [NAD(+)], cytoplasmic (GPD1)
2. Pentadecanoyl-CoA + Glycerol 3-phosphate => Coenzyme A + LPA(15:0/0:0); enzyme: Glycerol-3-phosphate acyltransferase 1, mitochondrial (GPAM)
3. Arachidonyl-CoA + LPA(15:0/0:0) => Coenzyme A + PA(15:0/20:4(5Z,8Z,11Z,14Z)); enzyme: 1-acyl-sn-glycerol-3-phosphate acyltransferase alpha (AGPAT1)
4. Water + PA(15:0/20:4(5Z,8Z,11Z,14Z)) => DG(15:0/20:4(5Z,8Z,11Z,14Z)/0:0) + Phosphate; enzyme: Phosphatidate phosphatase LPIN1 (LPIN1)
5. Linoleoyl-CoA + DG(15:0/20:4(5Z,8Z,11Z,14Z)/0:0) => Coenzyme A + TG(15:0/20:4(5Z,8Z,11Z,14Z)/18:2(9Z,12Z)); enzyme: Diacylglycerol O-acyltransferase 1 (DGAT1)

Linked pathways:
Glycolysis via Dihydroxyacetone phosphate

Proteins:
Glycerol-3-phosphate acyltransferase 1, mitochondrial (GPAM, Q9HCL2); Glycerol-3-phosphate dehydrogenase [NAD(+)], cytoplasmic (GPD1, P21695); 1-acyl-sn-glycerol-3-phosphate acyltransferase alpha (AGPAT1, Q99943); Diacylglycerol O-acyltransferase 1 (DGAT1, O75907); Phosphatidate phosphatase LPIN1 (LPIN1, Q14693)

Metabolites:
Arachidonyl-CoA; Coenzyme A; DG(15:0/20:4(5Z,8Z,11Z,14Z)/0:0); Dihydroxyacetone phosphate; Glycerol 3-phosphate; Hydrogen Ion; LPA(15:0/0:0); Linoleoyl-CoA; NAD; NADH; PA(15:0/20:4(5Z,8Z,11Z,14Z)); Pentadecanoyl-CoA; Phosphate; TG(15:0/20:4(5Z,8Z,11Z,14Z)/18:2(9Z,12Z)); Water

Summary:
A triglyceride (TG, triacylglycerol, TAG, or triacylglyceride) is an ester derived from glycerol and three fatty acids. Triglycerides are the main constituents of body fat in humans and other animals, as well as vegetable fat. They are also present in the blood to enable the bidirectional transference of adipose fat and blood glucose from the liver, and are a major component of human skin oils. (Wikipedia) De novo biosynthesis of triglycerides is also known as the phosphatidic acid pathway, and it is mainly associated with the liver and adipose tissue. All membrane-localized enzymes are coloured dark green in the image. First, dihydroxyacetone phosphate (or glycerone phosphate) from glycolysis is used by the cytosolic enzyme glycerol-3-phosphate dehydrogenase [NAD(+)] to synthesize sn-glycerol 3-phosphate. Second, the mitochondrial outer membrane enzyme glycerol-3-phosphate acyltransferase esterifies an acyl-group to the sn-1 position of sn-glycerol 3-phosphate to form 1-acyl-sn-glycerol 3-phosphate (lysophosphatidic acid or LPA). The next three steps are localized to the endoplasmic reticulum membrane. The enzyme 1-acyl-sn-glycerol-3-phosphate acyltransferase converts LPA into phosphatidic acid (1,2-diacyl-sn-glycerol 3-phosphate) by esterifying an acyl-group to the sn-2 position of the glycerol backbone. Next, magnesium-dependent phosphatidate phosphatase catalyzes the conversion of phosphatidic acid into diacylglycerol. Last, the enzyme diacylglycerol O-acyltransferase synthesizes triacylglycerol from diacylglycerol and a fatty acyl-CoA.

References:
PMID 18238778, PMID 21873652, PMID 16214399, PMID 8944226, PMID 24549054, PMID 7772607, PMID 14702039, PMID 17974005